Lactobacillus plantarum strain T10 (Tjmoutinho/Lactobacillus): Retinol metabolism
Organism: Lactiplantibacillus plantarum
4 reactions and 6 genes.
The model file names no subsystems; reactions are grouped by the subsystem or pathway that their identifiers have in BiGG, VMH, KEGG or MetaCyc, so a group may be only a fragment of its pathway.

1. Palmitoyl-CoA:retinol O-acyltransferase, EC 2.3.1.76
   Palmitoyl-CoA + Retinol ⇌ CoA + Retinol palmitate  (cytosol)
   Genes: 1590_._327_._peg_._993

2. Acyl-CoA:retinol O-acyltransferase, EC 2.3.1.76
   Retinol + Acyl-CoA ⇌ CoA + H+ + Retinyl ester  (cytosol)
   Genes: 1590_._327_._peg_._993

3. Retinol:NAD+ oxidoreductase, EC 1.1.1.1, 1.1.1.105
   NAD + Retinol ⇌ NADH + H+ + Retinal  (cytosol)
   Genes: 1590_._327_._peg_._1132 or 1590_._327_._peg_._1884 or 1590_._327_._peg_._234 or 1590_._327_._peg_._2371 or 1590_._327_._peg_._589

4. Palmitoyl-CoA:retinol O-acyltransferase, EC 2.3.1.76
   Palmitoyl-CoA + 11-cis-Retinol ⇌ CoA + 11-cis-Retinyl palmitate  (cytosol)
   Genes: 1590_._327_._peg_._993

Genes: 1590_._327_._peg_._993, 1590_._327_._peg_._1132, 1590_._327_._peg_._1884, 1590_._327_._peg_._234, 1590_._327_._peg_._2371, 1590_._327_._peg_._589